One subsystem of 2015_07_30_model (marichards/methanococcus), a genome-scale metabolic model of an organism or community that the file does not name: 5 reactions.

1. coenzyme F430 precursor synthase 1 (aminase)
   2 H2O + 2 ATP + 2 L-Glutamine + Precorrin_2 + Ni2 <=> 4 H + 2 Phosphate + 2 ADP + 2 L-Glutamate + Pyrrochorphinate  (cytosol)

2. coenzyme F430 precursor synthase 2 (reduction)
   2 H + NADH + Pyrrochorphinate <=> NAD + Dihydrocorphinate  (cytosol)

3. coenzyme F430 precursor synthase 3 (reduction)
   H + NADH + Dihydrocorphinate <=> NAD + Tetrahydrocorphinate  (cytosol)

4. coenzyme F430 precursor synthase 4 (cyclization)
   Tetrahydrocorphinate <=> 15_17-seco-F430-17-acid  (cytosol)

5. coenzyme F430 precursor synthase 5 (cyclization)
   H + 15_17-seco-F430-17-acid <=> H2O + Factor_430  (cytosol)

Subsystem: Coenzyme F430 Biosynthesis